Nicotinate and nicotinamide metabolism in an organism or community that the file does not name
Subsystem of SRR9220463.asm1 (Gibbons-Lab/2021_microbiome_course_data), a genome-scale metabolic model of an organism or community that the file does not name. It holds 3 reactions and 2 genes.
The model file names no subsystems; reactions are grouped by the subsystem or pathway that their identifiers have in BiGG, VMH, KEGG or MetaCyc, so a group may be only a fragment of its pathway.

reaction | equation | compartment | EC | gene rule | PMID
ASPO2: L-aspartate oxidase | L-Aspartate + NAD+ -> 2 H+ + Iminoaspartate + NADH | cytosol | 1.4.1.21 | k141_1_126 | -
ASPO2y: L-aspartate oxidase | L-Aspartate + NADP+ -> 2 H+ + Iminoaspartate + NADPH | cytosol | 1.4.1.21 | k141_1_126 | -
NAPRT: NAPRTase (rev) | H+ + Nicotinate + 5-Phospho-alpha-D-ribose 1-diphosphate <-> Nicotinate D-ribonucleotide + Diphosphate | cytosol | 2.4.2.11 | k141_262_133 | -

Genes: k141_1_126, k141_262_133